output (mishakula-group/BioEMMA_article): adenosine deoxyribonucleotides de novo biosynthesis II
Organism: an organism or community that the file does not name
21 reactions and 8 genes.

reaction | equation | compartment | EC | gene rule | PMID
rxn00107_c0: ATP:2'-deoxy-5-hydroxymethylcytidine-5'-diphosphate phosphotransferase | ATP + 2'-Deoxy-5-hydroxymethylcytidine-5'-diphosphate <=> ADP + 2'-Deoxy-5-hydroxymethylcytidine-5'-triphosphate | cytosol | 2.7.4.6 | BJKHBEAE_01186 or BJKHBEAE_02539 | -
rxn00117_c0: ATP:UDP phosphotransferase | ATP + UDP <=> ADP + UTP | cytosol | 2.7.4.6 | BJKHBEAE_01186 or BJKHBEAE_02539 | -
rxn90016_c0: Anaerobic Uridine desoxribonucleotide-triphosphate reductase | H+ + UTP + Formate => H2O + CO2 + dUTP | cytosol | 1.1.98.6 | BJKHBEAE_02798 | -
rxn01678_c0: ATP:dUDP phosphotransferase | ATP + dUDP <=> ADP + dUTP | cytosol | 2.7.4.6 | BJKHBEAE_01186 or BJKHBEAE_02539 | -
rxn00237_c0: ATP:GDP phosphotransferase | ATP + GDP <=> ADP + GTP | cytosol | 2.7.4.6 | BJKHBEAE_01186 or BJKHBEAE_02539 | -
rxn00238_c0: ATP:nucleoside-diphosphate phosphotransferase | ATP + NDP <=> ADP + NTP | cytosol | 2.7.4.6 | BJKHBEAE_01186 or BJKHBEAE_02539 | -
rxn00409_c0: ATP:CDP phosphotransferase | ATP + CDP <=> ADP + CTP | cytosol | 2.7.4.6 | BJKHBEAE_01186 or BJKHBEAE_02539 | -
rxn90014_c0: Anaerobic Cytosine desoxribonucleotide-triphosphate reductase | H+ + Formate + CTP => H2O + CO2 + dCTP | cytosol | 1.1.98.6 | BJKHBEAE_02798 | -
rxn01673_c0: ATP:dCDP phosphotransferase | ATP + dCDP <=> ADP + dCTP | cytosol | 2.7.4.6 | BJKHBEAE_01186 or BJKHBEAE_02539 | -
rxn00515_c0: ATP:IDP phosphotransferase | ATP + IDP <=> ADP + ITP | cytosol | 2.7.4.6 | BJKHBEAE_01186 or BJKHBEAE_02539 | -
rxn01512_c0: ATP:dTDP phosphotransferase | ATP + dTDP <=> ADP + TTP | cytosol | 2.7.4.6 | BJKHBEAE_01186 or BJKHBEAE_02539 | -
rxn02517_c0: ATP:dIDP phosphotransferase | ATP + dIDP <=> ADP + dITP | cytosol | 2.7.4.6 | BJKHBEAE_01186 or BJKHBEAE_02539 | -
rxn90013_c0: Anaerobic Adenosine desoxribonucleotide-triphosphate reductase | H+ + ATP + Formate => H2O + CO2 + dATP | cytosol | 1.1.98.6 | BJKHBEAE_02798 | -
rxn00839_c0: ATP:dADP phosphotransferase | ATP + dADP <=> ADP + dATP | cytosol | 2.7.4.6 | BJKHBEAE_01186 or BJKHBEAE_02539 | -
rxn90015_c0: Anaerobic Guanine desoxribonucleotide-triphosphate reductase | H+ + Formate + GTP => H2O + CO2 + dGTP | cytosol | 1.1.98.6 | BJKHBEAE_02798 | -
rxn01353_c0: ATP:dGDP phosphotransferase | ATP + dGDP <=> ADP + dGTP | cytosol | 2.7.4.6 | BJKHBEAE_01186 or BJKHBEAE_02539 | -
rxn05231_c0: 2'-Deoxyadenosine 5'-diphosphate:oxidized-thioredoxin 2'-oxidoreductase | ADP + trdrd => H2O + dADP + trdox | cytosol | 1.17.4.1 | (BJKHBEAE_00729 or BJKHBEAE_01073 or BJKHBEAE_04273) and (BJKHBEAE_00730 or BJKHBEAE_01072) | -
rxn06641_c0: 2'-Deoxyribonucleoside diphosphate:oxidized-thioredoxin 2'-oxidoreductase | H2O + trdox + 2'-Deoxyribonucleoside diphosphate <=> trdrd + Ribonucleoside diphosphate | cytosol | 1.17.4.1 | (BJKHBEAE_00729 or BJKHBEAE_01073 or BJKHBEAE_04273) and (BJKHBEAE_00730 or BJKHBEAE_01072) | -
rxn05233_c0: 2'-Deoxyguanosine 5'-diphosphate:oxidized-thioredoxin 2'-oxidoreductase | GDP + trdrd => H2O + dGDP + trdox | cytosol | 1.17.4.1 | (BJKHBEAE_00729 or BJKHBEAE_01073 or BJKHBEAE_04273) and (BJKHBEAE_00730 or BJKHBEAE_01072) | -
rxn06075_c0: 2'-Deoxyuridine 5'-diphosphate:oxidized-thioredoxin 2'-oxidoreductase | UDP + trdrd => H2O + dUDP + trdox | cytosol | 1.17.4.1 | (BJKHBEAE_00729 or BJKHBEAE_01073 or BJKHBEAE_04273) and (BJKHBEAE_00730 or BJKHBEAE_01072) | -
rxn06076_c0: 2'-Deoxycytidine diphosphate:oxidized-thioredoxin 2'-oxidoreductase | CDP + trdrd => H2O + dCDP + trdox | cytosol | 1.17.4.1 | (BJKHBEAE_00729 or BJKHBEAE_01073 or BJKHBEAE_04273) and (BJKHBEAE_00730 or BJKHBEAE_01072) | -